Gut microbiome atlas model msp_0878: Valine, leucine and isoleucine degradation
Organism: Bifidobacterium gallinarum == saeculare  (metagenomic species pangenome msp_0878)
7 reactions.
The model file names no subsystems; reactions are grouped by the subsystem or pathway that their identifiers have in BiGG, VMH, KEGG or MetaCyc, so a group may be only a fragment of its pathway.

1. L-Leucine:2-oxoglutarate aminotransferase, EC 2.6.1.42, 2.6.1.6, 2.6.1.67
   2-Oxoglutarate + L-Leucine ⇌ L-Glutamate + 4MOP  (cytosol)

2. L-Valine:2-oxoglutarate aminotransferase, EC 2.6.1.42, 2.6.1.6
   2-Oxoglutarate + L-Valine ⇌ L-Glutamate + 3-Methyl-2-oxobutanoate  (cytosol)

3. L-Isoleucine:2-oxoglutarate aminotransferase, EC 2.6.1.42
   2-Oxoglutarate + L-Isoleucine ⇌ L-Glutamate + 3MOP  (cytosol)

4. L-3-Amino-isobutanoate:2-oxoglutarate aminotransferase, EC 2.6.1.22
   2-Oxoglutarate + L-3-Amino-isobutyrate ⇌ L-Glutamate + 3-Oxo-2-methylpropanoate  (cytosol)

5. (S)-Methylmalonate semialdehyde:NAD+ oxidoreductase, EC 1.2.1.3
   H2O + NAD + 3-Oxo-2-methylpropanoate → NADH + 2 H+ + Methylmalonate  (cytosol)

6. Propanoyl-CoA:carbon-dioxide ligase (ADP-forming), EC 6.4.1.3
   ATP + Propionyl-CoA + H2CO3 → ADP + Phosphate + H+ + D-methylmalonyl-CoA  (cytosol)

7. 3-Methylbutanoyl-CoA:(acceptor) 2,3-oxidoreductase, EC 1.3.99.3, 1.3.99.10
   FADH2 + Dimethylacryloyl-CoA → FAD + Isovaleryl-CoA  (cytosol)